Organism: Saccharomyces cerevisiae
Category: Metabolite Pathway / Metabolic

Summary:
The biosynthesis of cardiolipin (CL) begins in the endoplasmic reticulum. Glycerone phosphate interacts with an NADPH resulting in the release of NADP and glycerol 3-phosphate. Glycerol 3-phosphate reacts with glycerol-3-phosphate O-acyltransferase resulting in the release of 1-acyl-sn-glycerol 3-phosphate (lysophosphatidic acid or LysoPA). The resulting compound reacts with an acyl-CoA via lysophosphatidate acyltransferase, resulting in the release of a phosphatidic acid (PA or 1,2-diacyl-sn-glycerol 3-phosphate). Phosphatidic acid is transported to the mitochondrial outer membrane. Once in, it gets transported into the mitochondrial inner membrane. The phosphatidic acid reacts with cytidine triphosphate through a phosphatidate cytidyltransferase resulting in the release of a CDP-diacylglycerol (CDP-DG). The resulting compound reacts with a glycerol 3-phosphate through a CDP-diacylglycerol-glycerol-3-phosphate 3-phosphatidyltransferase resulting in the release of cytidine monophosphate and phosphatidylglycerophosphate (PGP). PGP reacts with phosphatidylglycerophosphatase GEP4 resulting in the release of phosphatidylglycerol (PG). PG reacts with a CDP-DG through a cardiolipin synthase resulting in the release of CL and cytidine monophosphate. Cardiolipin remodelling begins with the removal of an acyl chain to form 1-monolysocardiolipin (1-MLCL) via the lipase Cld1p. This is followed by the enzyme Taz1p transferring an acyl chain from a phospholipid (e.g. phosphatidylcholine) to reform cardiolipin.

Reactions and transport:
1. Hydrogen Ion + Glycerone phosphate + NADPH => NADP + Glycerol 3-phosphate
2. (2E)-Hexadecenoyl-CoA + Glycerol 3-phosphate => Coenzyme A + 1-palmitoylglycerol 3-phosphate; catalyst: Glycerol-3-phosphate O-acyltransferase (GPT2, SCT1)
3. Palmityl-CoA + 1-palmitoylglycerol 3-phosphate => Coenzyme A + PA(14:1(9Z)/14:1(9Z)); catalyst: oleoyl-CoA: lysophosphatidate acyltransferase (LOA1, ALE1, TGL4, SLC1, TGL5)
4. Transport: PA(14:1(9Z)/14:1(9Z)) [Mitochondrial Outer Membrane] => PA(14:1(9Z)/14:1(9Z)) [Inner Membrane]; transporter: Ups1/Mdm35p heterodimer (UPS1, MDM35)
5. Transport: PA(14:1(9Z)/14:1(9Z)) [Endoplasmic Reticulum] => PA(14:1(9Z)/14:1(9Z)) [Mitochondrial Outer Membrane]; transporter: ERMES COMPLEX (MMM1, MDM12, MDM10, MDM34)
6. Cytidine triphosphate + Hydrogen Ion + PA(14:1(9Z)/14:1(9Z)) => CDP-DG(14:1(9Z)/14:1(9Z)) + Pyrophosphate; catalyst: Phosphatidate cytidylyltransferase (CDS1, TAM41); EC 2.7.7.41
7. CDP-DG(14:1(9Z)/14:1(9Z)) + Glycerol 3-phosphate => Cytidine monophosphate + PGP(16:0/16:0) + Hydrogen Ion; catalyst: CDP-diacylglycerol--glycerol-3-phosphate 3-phosphatidyltransferase (PGS1); EC 2.7.8.5
8. Water + PGP(16:0/16:0) => PG(16:0/16:0) + Phosphate; catalyst: Phosphatidylglycerophosphatase GEP4, mitochondrial (GEP4); EC 3.1.3.27
9. PG(16:0/16:0) + CDP-DG(16:0/16:0) => Cytidine monophosphate + Hydrogen Ion + CL(14:1(9Z)/14:1(9Z)/14:1(11Z)/22:1(11Z)); catalyst: Cardiolipin synthase (CMP-forming) (CRD1); EC 2.7.8.41
10. CL(14:1(9Z)/14:1(9Z)/14:1(11Z)/22:1(11Z)) => CL(14:1(9Z)/14:1(9Z)/14:1(11Z)/22:1(11Z)) (the change is not specified)
11. CL(14:1(9Z)/14:1(9Z)/14:1(11Z)/22:1(11Z)) => 1-MLCL(0:0/16:0/16:0/16:0); catalyst: lipase Cldp1 (CENPK1137D_3078)
12. 1-MLCL(0:0/16:0/16:0/16:0) => 2-MLCL(16:0/16:0/16:0/0:0)
13. 2-MLCL(16:0/16:0/16:0/0:0) => 2-MLCL(16:0/16:0/16:0/0:0) (the change is not specified)
14. 2-MLCL(16:0/16:0/16:0/0:0) => CL(14:1(9Z)/14:1(9Z)/14:1(11Z)/22:1(11Z)); catalyst: transacylase Taz1p (CENPK1137D_1833)

Proteins:
Glycerol-3-phosphate O-acyltransferase 2 (GPT2, P36148); Glycerol-3-phosphate O-acyltransferase 1 (SCT1, P32784); acyl-CoA:lyso-phospholipid acyltransferase (ALE1, Q08548); Probable 1-acyl-sn-glycerol-3-phosphate acyltransferase (SLC1, P33333); Lipase 4 (TGL4, P36165); Lysophosphatidic acid:oleoyl-CoA acyltransferase 1 (LOA1, Q06508); Lipase 5 (TGL5, Q12043); CDP-diacylglycerol--glycerol-3-phosphate 3-phosphatidyltransferase (PGS1, P25578); Phosphatidate cytidylyltransferase, mitochondrial (TAM41, P53230); Phosphatidylglycerophosphatase GEP4, mitochondrial (GEP4, P38812); Protein UPS1, mitochondrial (UPS1, Q05776); Mitochondrial distribution and morphology protein 34 (MDM34, P53083); Phosphatidate cytidylyltransferase (CDS1, P38221); Mitochondrial distribution and morphology protein 35 (MDM35, O60200); Maintenance of mitochondrial morphology protein 1 (MMM1, P41800); Mitochondrial distribution and morphology protein 10 (MDM10, P18409); Mitochondrial distribution and morphology protein 12 (MDM12, Q92328); Cardiolipin synthase (CMP-forming) (CRD1, Q07560); lipase Cldp1 (CENPK1137D_3078, N1P9W4); transacylase Taz1p (CENPK1137D_1833, N1NWI7)

Metabolites:
(2E)-Hexadecenoyl-CoA; 1-MLCL(0:0/16:0/16:0/16:0); 1-palmitoylglycerol 3-phosphate; 2-MLCL(16:0/16:0/16:0/0:0); CDP-DG(14:1(9Z)/14:1(9Z)); CDP-DG(16:0/16:0); CL(14:1(9Z)/14:1(9Z)/14:1(11Z)/22:1(11Z)); Coenzyme A; Cytidine monophosphate; Cytidine triphosphate; Glycerol 3-phosphate; Glycerone phosphate; Hydrogen Ion; NADP; NADPH; PA(14:1(9Z)/14:1(9Z)); PG(16:0/16:0); PGP(16:0/16:0); Palmityl-CoA; Phosphate; Pyrophosphate; Water

References:
PMID 8196651, PMID 7961476, PMID 15210723, PMID 7476212, PMID 8789261, PMID 9169874, PMID 11544256, PMID 8196765, PMID 24374639, PMID 7608137, PMID 1332308, PMID 8972579, PMID 8203164

Pathway: Cardiolipin Biosynthesis CL(14:1(9Z)/14:1(9Z)/14:1(11Z)/22:1(11Z)) (SMP0009673, PW010531)